A KEGG organism pathway
Organism: Pseudoalteromonas sp. JSTW (Prokaryotes > Bacteria > other Gammaproteobacteria > Pseudoalteromonas)
The steps and any description are KEGG's general ones. This genome's genes are matched to them by orthology.
Only part of this genome's gene assignments is listed here.

Reactions
1D-myo-Inositol 3-phosphate => myo-Inositol. 1D-myo-Inositol 3-phosphate + H2O <=> myo-Inositol + Orthophosphate (R01187, EC 3.1.3.25). Catalysed by myo-inositol-1(or 4)-monophosphatase: suhB (GZH31_14820).
D-Glucose => D-Glucose 6-phosphate. ATP + D-Glucose <=> ADP + D-Glucose 6-phosphate (R00299, EC 2.7.1.2). Catalysed by glucokinase: glk (GZH31_07170).

This pathway is Streptomycin biosynthesis - Pseudoalteromonas sp. JSTW.
KEGG pathway psjs00521
Class: Metabolism > Biosynthesis of other secondary metabolites

Streptomycin is an aminocyclitol-aminoglycoside antibiotic produced by Streptomyces griseus. Streptomycin consists of aminocyclitol (streptidine), 6-deoxyhexose (streptose), and N-methyl-L-glucosamine moieties, which are formed by independent biosynthetic pathways. All of the moieties are derived from D-glucose. The streptidine moiety is synthesized via myo-inositol, which is then oxidized at C-1 and transaminated to give scyllo-inosamine. After phosphorylation, the compound is transamidinated by arginine. The same procedure is repeated at the C-3 position. The streptose moiety is made from D-glucose via a dTDP-glucose pathway. The exact biosynthetic route for the N-methyl-L-glucosamine moiety is unknown, though the biosynthetic gene cluster have been proposed.
